AGORA2 Bacteroides fragilis CL05T00C42: Glutathione metabolism
Organism: Bacteroides fragilis CL05T00C42
4 reactions and 8 genes.

1. Alanyl Aminopeptidase (Cys-Gly) (AMPTASECG), EC 3.4.11.1, 3.4.11.2, 3.4.11.23, 3.4.13.-, 3.4.13.18
   L-cysteinylglycine + Water => L-cysteine + Glycine  (cytosol)
   Genes: (HMPREF1079_RS00935 or HMPREF1079_RS03245) or HMPREF1079_RS14245 or (HMPREF1079_RS06825 or HMPREF1079_RS14745)

2. Glutathione: 15-HPETE oxidoreductase (GOR)
   15(S)-HPETE(1-) + 2 Reduced glutathione <=> Oxidized glutathione + Water + (15S)-15-Hydroxy-5,8,11-cis-13-trans-eicosatetraenoate  (cytosol)
   Genes: WP_005802164.1

3. Glutathione Peroxidase (GTHP), EC 1.11.1.9
   2 Reduced glutathione + Hydrogen peroxide => Oxidized glutathione + 2 Water  (cytosol)
   Genes: WP_005802164.1 or WP_005802164.1

4. trypanothione:hydroperoxide oxidoreductase (TPTHOR)
   N1,N8-Bis(glutathionyl)spermidine + Hydroperoxide <=> Water + ROH + Trypanothione disulfide  (cytosol)
   Genes: WP_005775969.1 or WP_005785789.1